1776.13 (emmamglass/ProbioticsAndWomensHealth): Glyoxylate and dicarboxylate metabolism
Organism: Mycolicibacterium flavescens
13 reactions and 43 genes.
The model file names no subsystems; reactions are grouped by the subsystem or pathway that their identifiers have in BiGG, VMH, KEGG or MetaCyc, so a group may be only a fragment of its pathway.
Gene identifiers with a prefix, such as mva:Mvan_4982, appear to be sequence matches in KEGG and can belong to other species.

- Ethylmalonyl-CoA <-> (2R)-ethylmalonyl-CoA in the cytosol. (2S)-ethylmalonyl-CoA epimerase (EC 5.1.99.1), encoded by mva:Mvan_4982 or mmc:Mmcs_2857 or mrh:MycrhN_3849 or bmec:WJ16_28155 or ccup:BKK81_19465.
- (R)-3-Hydroxybutanoyl-CoA <-> H2O + Crotonyl-CoA in the cytosol. (3R)-3-Hydroxybutanoyl-CoA hydro-lyase (EC 4.2.1.55), encoded by rpc:RPC_3994 or dwd:DSCW_55620 or bvr:BVIR_1112 or tts:Ththe16_0700.
- 2 H2O2 -> 2 H2O + O2 in the cytosol. CAT (EC 1.11.1.21, 1.11.1.6), encoded by mmc:Mmcs_5060 or hda:BB347_06100 or mcht:MCHIJ_24840 or rsa:RSal33209_0845.
- Tartrate + NAD <-> Oxaloglycolate + NADH + H+ in the cytosol. tartrate dehydrogenase (EC 1.1.1.93), encoded by mrh:MycrhN_0818.
- meso-Tartrate + NAD <-> NADH + H+ + Oxaloglycolate in the cytosol. meso-Tartaric acid:NAD+ oxidoreductase (EC 1.1.1.93), encoded by mrh:MycrhN_0818.
- 2-Phosphoglycolate + H2O -> Phosphate + Glycolate in the cytosol. Phosphoglycolate Phosphatase, Glyoxysomal (EC 3.1.3.18), encoded by mjl:Mjls_1319 or cgy:CGLY_10085 or tcl:Tchl_0654 or mmc:Mmcs_3346.
- NAD + Glycolate <-> NADH + Glyoxalate + H+ in the cytosol. Glycolate dehydrogenase (NAD) (EC 1.1.1.26, 1.1.1.29, 1.1.99.14), encoded by mul:MUL_1195 or hpel:HZS54_15730.
- D-threo-Isocitric acid <-> Succinate + Glyoxalate in the cytosol. ICL (EC 4.1.3.1), encoded by mphl:MPHLCCUG_02488 or mjl:Mjls_0629.
- O2 + Glycolate -> H2O2 + Glyoxalate in the cytosol. (S)-2-Hydroxy-Acid Oxidase (EC 1.1.3.15), encoded by bts:Btus_1991 or mphl:MPHLCCUG_04004.
- H2O + 10-Formyltetrahydrofolate <-> Formate + H+ + Tetrahydrofolate in the cytosol. Formyltetrahydrofolate Hydrolase (EC 3.5.1.10), encoded by msa:Mycsm_02088.
- Formate + NAD -> NADH + CO2 in the cytosol. Nad+ Oxidoreductase (EC 1.17.1.9, 1.2.1.2), encoded by mvq:MYVA_0959 or mdr:MDOR_36910 or tpz:Tph_c08060 or rpi:Rpic_4643 or pdx:Psed_3041 or mvq:MYVA_4223 or mgi:Mflv_2249 or mrh:MycrhN_3750.
- NAD + Glycine + Tetrahydrofolate <-> NADH + CO2 + NH3 + 5-10-Methylenetetrahydrofolate in the cytosol. Aminomethyltransferase (EC 1.4.4.2, 1.8.1.4, 2.1.2.10), encoded by theu:HPC62_19235 or mphl:MPHLCCUG_02358 or dru:Desru_3401 or msa:Mycsm_03260 or mphl:MPHLCCUG_03342 or des:DSOUD_2790 or nsr:NS506_03143 or msd:MYSTI_06963 or mmc:Mmcs_0631.
- L-erythro-3-Methylmalyl-CoA <-> H2O + Mesaconyl-CoA in the cytosol. rxn03440 (EC 4.2.1.148), encoded by cyy:CPC19_06535.

Genes: mva:Mvan_4982, mmc:Mmcs_2857, mrh:MycrhN_3849, bmec:WJ16_28155, ccup:BKK81_19465, mvq:MYVA_0959, mdr:MDOR_36910, tpz:Tph_c08060, rpi:Rpic_4643, pdx:Psed_3041, mvq:MYVA_4223, mgi:Mflv_2249, mrh:MycrhN_3750, rpc:RPC_3994, dwd:DSCW_55620, bvr:BVIR_1112, tts:Ththe16_0700, mul:MUL_1195, hpel:HZS54_15730, mmc:Mmcs_5060, hda:BB347_06100, mcht:MCHIJ_24840, rsa:RSal33209_0845, theu:HPC62_19235, mphl:MPHLCCUG_02358, dru:Desru_3401, msa:Mycsm_03260, mphl:MPHLCCUG_03342, des:DSOUD_2790, nsr:NS506_03143, msd:MYSTI_06963, mmc:Mmcs_0631, mrh:MycrhN_0818, mjl:Mjls_1319, cgy:CGLY_10085, tcl:Tchl_0654, mmc:Mmcs_3346, bts:Btus_1991, mphl:MPHLCCUG_04004, msa:Mycsm_02088, mphl:MPHLCCUG_02488, mjl:Mjls_0629, cyy:CPC19_06535